Xylene degradation in Mycobacterium tuberculosis (strain CCDC5180)
Subsystem of Path2Models BMID000000142136, a genome-scale metabolic model of Mycobacterium tuberculosis (strain CCDC5180). It holds 5 reactions and 4 genes.
The model assigns no subsystems; reactions are grouped by the KEGG pathway of their KEGG reaction, so a group may be only a fragment of its pathway. Arrows are two-way because the pipeline did not curate directions.

reaction | equation | compartment | EC | gene rule | PMID
MNXR3976_i: R02601 | H2O + 2-Hydroxy-2,4-pentadienoate ⇌ 4-hydroxy-2-oxopentanoate | intracellular | 4.2.1.-, 4.2.1.80 | CCDC5180_3229 | -
MNXR2997_i: 4-hydroxy-2-oxopentanoate pyruvate-lyase (acetaldehyde-forming) | pyruvate + acetaldehyde ⇌ 4-hydroxy-2-oxopentanoate | intracellular | 4.1.3.39 | CCDC5180_3165 or CCDC5180_3227 | -
MNXR353_i: acetaldehyde:NAD+ oxidoreductase (CoA-acetylating) | H(+) + NADH(2-) + acetyl-CoA(4-) ⇌ CoA + acetaldehyde + NAD(+) | intracellular | 1.2.1.10 | CCDC5180_3228 | -
MNXR55808_i: R05297 | 2-Hydroxy-cis-hex-2,4-dienoate + H2O ⇌ 4-hydroxy-2-oxohexanoate | intracellular | 4.2.1.132, 4.2.1.80 | CCDC5180_3229 | -
MNXR2998_i: R05298 | pyruvate + propanal ⇌ 4-hydroxy-2-oxohexanoate | intracellular | 4.1.3.-, 4.1.3.39 | CCDC5180_3165 or CCDC5180_3227 | -

Genes: CCDC5180_3165, CCDC5180_3227, CCDC5180_3229, CCDC5180_3228